Lactobacillus salivarius NIAS840 (Tjmoutinho/Lactobacillus): Ubiquinone and other terpenoid-quinone biosynthesis
Organism: Ligilactobacillus salivarius NIAS840
12 reactions and 6 genes.
The model file names no subsystems; reactions are grouped by the subsystem or pathway that their identifiers have in BiGG, VMH, KEGG or MetaCyc, so a group may be only a fragment of its pathway.

- 2-Oxoglutarate + L-Tyrosine ⇌ L-Glutamate + p-hydroxyphenylpyruvate in the cytosol. L-Tyrosine:2-oxoglutarate aminotransferase (EC 2.6.1.1, 2.6.1.5, 2.6.1.57), encoded by (1029822_._3_._peg_._1137 or 1029822_._3_._peg_._468 or 1029822_._3_._peg_._54) or 1029822_._3_._peg_._1208.
- ATP + CoA + Succinylbenzoate ⇌ PPi + AMP + H+ + Succinylbenzoyl-CoA in the cytosol. O-Succinylbenzoate:CoA ligase (AMP-forming) (EC 6.2.1.26), encoded by 1029822_._3_._peg_._116.
- H+ + Succinylbenzoyl-CoA → H2O + 1,4-Dihydroxy-2-naphthoyl-CoA in the cytosol. 4-(2-carboxyphenyl)-4-oxobutanoyl-CoA dehydratase (cyclizing) (EC 4.1.3.36), encoded by 1029822_._3_._peg_._117.
- S-Adenosyl-L-methionine + 2-Octaprenyl-6-hydroxyphenol → S-Adenosyl-homocysteine + H+ + 2-Octaprenyl-6-methoxyphenol in the cytosol. S-adenosyl-L-methionine:3-(all-trans-octaprenyl)benzene-1,2-diol 2-O-methyltransferase (EC 2.1.1.222), no gene assigned.
- Isochorismate → Chorismate in the cytosol. Chorismate hydroxymutase (EC 5.4.4.2, 5.4.99.6), no gene assigned.
- Chorismate → Pyruvate + 4-Hydroxybenzoate in the cytosol. chorismate pyruvate-lyase (4-hydroxybenzoate-forming) (EC 4.1.3.40), no gene assigned.
- 4-Hydroxybenzoate + Farnesylfarnesylgeraniol → PPi + H+ + 3-Octaprenyl-4-hydroxybenzoate in the cytosol. all-trans-octaprenyl-diphosphate:4-hydroxybenzoate 3-octaprenyltransferase (EC 2.5.1.-, 2.5.1.39), no gene assigned.
- H+ + 3-Octaprenyl-4-hydroxybenzoate → CO2 + 2-Octaprenylphenol in the cytosol. 3-octaprenyl-4-hydroxybenzoate carboxy-lyase (EC 4.1.1.-), no gene assigned.
- H2O + Succinylbenzoate → SHCHC in the cytosol. (1R,6R)-6-hydroxy-2-succinylcyclohexa-2,4-diene-1-carboxylate hydrolyase (2-succinylbenzoate-forming) (EC 4.2.1.113), no gene assigned.
- S-Adenosyl-L-methionine + 2-Octaprenyl-6-methoxy-1,4-benzoquinone → S-Adenosyl-homocysteine + H+ + 2-Octaprenyl-3-methyl-6-methoxy-1,4-benzoquinone in the cytosol. rxn03397_c (EC 2.1.1.201), no gene assigned.
- NADPH + O2 + H+ + 2-Octaprenyl-3-methyl-6-methoxy-1,4-benzoquinone → H2O + NADP + 2-Octaprenyl-3-methyl-5-hydroxy-6-methoxy-1,4-benzoquinone in the cytosol. 2-Octaprenyl-3-methyl-6-methoxy-1,4-benzoquinone ,NADPH2:oxygen oxidoreductase (EC 1.14.13.-), no gene assigned.
- S-Adenosyl-L-methionine + 2-Octaprenyl-3-methyl-5-hydroxy-6-methoxy-1,4-benzoquinone → S-Adenosyl-homocysteine + H+ + Ubiquinone-8 in the cytosol. 3-demethylubiquinone-9 3-o-methyltransferase (EC 2.1.1.64), no gene assigned.

Genes: 1029822_._3_._peg_._1137, 1029822_._3_._peg_._468, 1029822_._3_._peg_._54, 1029822_._3_._peg_._1208, 1029822_._3_._peg_._117, 1029822_._3_._peg_._116